One subsystem of 68892.124 (emmamglass/ProbioticsAndWomensHealth), a genome-scale metabolic model of Streptococcus infantis: 7 reactions and 1 gene.
The model file names no subsystems; reactions are grouped by the subsystem or pathway that their identifiers have in BiGG, VMH, KEGG or MetaCyc, so a group may be only a fragment of its pathway.
Identifiers like dex:HWD60_13890 are KEGG genes, often of other species, which seem to stand in for this genome's matching genes.

1. Enoyl-Coa Hydratase (C8:0), EC 4.2.1.17, 4.2.1.74
   (S)-Hydroxyoctanoyl-CoA ⇌ (2E)-Octenoyl-CoA + H2O  (cytosol)
   Genes: dex:HWD60_13890

2. Enoyl-Coa Hydratase (C6:0), EC 4.2.1.-, 4.2.1.17, 4.2.1.74
   (S)-Hydroxyhexanoyl-CoA ⇌ (2E)-Hexenoyl-CoA + H2O  (cytosol)
   Genes: dex:HWD60_13890

3. Enoyl-Coa Hydratase (C14:0), EC 4.2.1.17, 4.2.1.74
   (S)-3-Hydroxytetradecanoyl-CoA ⇌ (2E)-Tetradecenoyl-CoA + H2O  (cytosol)
   Genes: dex:HWD60_13890

4. Enoyl-Coa Hydratase (C12:0), EC 4.2.1.17, 4.2.1.74
   (S)-3-Hydroxydodecanoyl-CoA ⇌ (2E)-Dodecenoyl-CoA + H2O  (cytosol)
   Genes: dex:HWD60_13890

5. Enoyl-Coa Hydratase (C10:0), EC 4.2.1.17, 4.2.1.74
   (S)-Hydroxydecanoyl-CoA ⇌ (2E)-Decenoyl-CoA + H2O  (cytosol)
   Genes: dex:HWD60_13890

6. (3S)-3-Hydroxyacyl-CoA hydro-lyase, EC 4.2.1.-, 4.2.1.134, 4.2.1.17
   (S)-3-Hydroxyacyl-CoA ⇌ trans-2-Enoyl-CoA + H2O  (cytosol)
   Genes: dex:HWD60_13890

7. Enoyl-Coa Hydratase (C16:0), EC 4.2.1.17, 4.2.1.74
   (S)-3-Hydroxyhexadecanoyl-CoA ⇌ (2E)-Hexadecenoyl-CoA + H2O  (cytosol)
   Genes: dex:HWD60_13890

Subsystem: Fatty acid elongation